A KEGG organism pathway
Organism: Bifidobacterium animalis subsp. lactis B420 (Prokaryotes > Bacteria > Actinomycetota > Bifidobacterium)
Genes are placed on KEGG's reference pathway by orthology. The organism may not use every step.

## Genes
W7Y_1338: ATP-dependent DNA helicase [K03657; EC 5.6.2.4]
W7Y_1261: ATP-dependent DNA helicase UvrD/PcrA, actinomycetelike protein [K03657; EC 5.6.2.4]
W7Y_0947: ATP-dependent DNA helicase UvrD/PcrA [K03657; EC 5.6.2.4]
W7Y_1321: Exodeoxyribonuclease VII large subunit [K03601; EC 3.1.11.6]
W7Y_1322: Exodeoxyribonuclease VII small subunit [K03602; EC 3.1.11.6]
W7Y_1493: Single-stranded DNA-binding protein [K03111]
W7Y_0536: Single-stranded DNA-binding protein [K03111]
W7Y_1230: DNA polymerase III alpha subunit [K02337; EC 2.7.7.7]
prkC (W7Y_0002): DNA polymerase III beta subunit [K02338; EC 2.7.7.7]
W7Y_0207: DNA polymerase III subunits gamma and tau [K02343; EC 2.7.7.7]
W7Y_0760: DNA polymerase III, delta subunit [K02340; EC 2.7.7.7]
W7Y_0219: DNA polymerase III delta prime subunit [K02341; EC 2.7.7.7]
W7Y_1281: DNA polymerase III alpha subunit [K02342; EC 2.7.7.7]
W7Y_0699: DNA ligase [K01972; EC 6.5.1.2]

Name of this pathway: Mismatch repair - Bifidobacterium animalis subsp. lactis B420
KEGG pathway blw03430
Class: Genetic Information Processing > Replication and repair

DNA mismatch repair (MMR) is a highly conserved biological pathway that plays a key role in maintaining genomic stability. MMR corrects DNA mismatches generated during DNA replication, thereby preventing mutations from becoming permanent in dividing cells. MMR also suppresses homologous recombination and was recently shown to play a role in DNA damage signaling. Defects in MMR are associated with genome-wide instability, predisposition to certain types of cancer including HNPCC, resistance to certain chemotherapeutic agents, and abnormalities in meiosis and sterility in mammalian systems. The Escherichia coli MMR pathway has been extensively studied and is well characterized. In E. coli, the mismatch-activated MutS-MutL-ATP complex licenses MutH to incise the nearest unmethylated GATC sequence. UvrD and an exonuclease generate a gap. This gap is filled by pol III and DNA ligase. The GATC sites are then methylated by Dam. Several human MMR proteins have been identified based on their homology to E. coli MMR proteins. These include human homologs of MutS and MutL. Although E. coli MutS and MutL proteins are homodimers, human MutS and MutL homologs are heterodimers. The role of hemimethylated dGATC sites as a signal for strand discrimination is not conserved from E. coli to human. Human MMR is presumed to be nick-directed in vivo, and is thought to discriminate daughter and template strands using a strand-specific nick.
